Genome-scale model of Yarrowia lipolytica W29 (yhong075-sketch/iyali26_gem): Cysteine and methionine metabolism
Organism: Yarrowia lipolytica
28 reactions and 29 genes.

1. homoserine O-trans-acetylase (R401), EC 2.3.1.31
   acetyl-CoA + L-homoserine -> CoA + O-acetyl-L-homoserine  (cytoplasm)
   Genes: YALI1_C33270g [YALI1C33270g] or COBRAProtein427 [YALI1E01235g]

2. cystathionine gamma-synthase (R246), EC 2.5.1.48
   L-cysteine + O-acetyl-L-homoserine -> acetate + L-cystathionine  (cytoplasm)
   Genes: YALI1_D21408g [YALI1D21408g]

3. cystathionine b-lyase (R243), EC 4.4.1.8, 4.4.1.13
   H2O + L-cystathionine -> pyruvate + ammonium + L-homocysteine  (cytoplasm)
   Genes: YALI1_D00614g [YALI1D00614g]

4. 5-methyltetrahydropteroyltriglutamate-homocysteine S-methyltransferase (R65), EC 2.1.1.14
   5-methyltetrahydropteroyltri-L-glutamic acid + L-homocysteine -> L-methionine + tetrahydropteroyltri-L-glutamic acid  (cytoplasm)
   Genes: COBRAProtein64 [YALI1E15659g]

5. methionine adenosyltransferase (R544), EC 2.5.1.6
   H2O + L-methionine + ATP + H+_p+1 -> phosphate + diphosphate + S-adenosyl-L-methionine  (cytoplasm)
   Genes: YALI1_B19079g [YALI1B19079g]

6. adenosylmethionine decarboxylase (R118), EC 4.1.1.50
   S-adenosyl-L-methionine -> CO2 + S-adenosylmethioninamine  (cytoplasm)
   Genes: COBRAProtein106 [YALI1D09712g] or YALI1_E24149g [YALI1E24149g]

7. spermidine synthase (R728), EC 2.5.1.16
   S-adenosylmethioninamine + putrescine -> 3 H+_p+1 + 5'-S-methyl-5'-thioadenosine + spermidine  (cytoplasm)
   Genes: YALI1_E05701g [YALI1E05701g] or YALI1_E39295g [YALI1E39295g]

8. 2-keto-4-methylthiobutyrate transamination (R23), EC 2.6.1.57
   4-methylthio-2-oxobutanoate + L-glutamate + H+_p+1 -> 2-oxoglutarate + L-methionine  (cytoplasm)

9. 3-sulfino-L-alanine:2-oxoglutarate aminotransferase (R2196), EC 2.6.1.1
   H+_p+1 + 2-oxoglutarate + 3-Sulfino-L-alanine -> L-glutamate + 3-Sulfinylpyruvate  (cytoplasm)
   Genes: YALI1_B03198g [YALI1B03198g] or YALI1_F36966g [YALI1F36966g]

10. NO NAME (R2197)
   H2O + 3-Sulfinylpyruvate -> pyruvate + H+_p+1 + sulphite  (cytoplasm)

11. 5-methylthioribose-1-phosphate isomerase (R67), EC 5.3.1.23
   S-methyl-5-thio-alpha-D-ribose 1-phosphate + 2 H+_p+1 <-> S-methyl-5-thio-D-ribulose 1-phosphate  (cytoplasm)
   Genes: COBRAProtein66 [YALI1A16642g]

12. 5-methylthio-5-deoxy-D-ribulose 1-phosphate dehydratase (R66), EC 4.2.1.109
   S-methyl-5-thio-D-ribulose 1-phosphate -> 5-(methylsulfanyl)-2,3-dioxopentyl phosphate + H2O + 2 H+_p+1  (cytoplasm)
   Genes: COBRAProtein65 [YALI1C28497g]

13. cysteine synthase (R247), EC 2.5.1.47
   hydrogen sulfide + O-acetyl-L-serine + H+_p+1 -> acetate + L-cysteine  (cytoplasm)
   Genes: COBRAProtein257 [YALI1E10364g] or YALI1_F18920g [YALI1F18920g] or YALI1_D33380g [YALI1D33380g]

14. O-succinylhomoserine lyase (L-cysteine) (R606), EC 2.5.1.48, 4.4.1.1, 4.4.1.13
   L-cysteine + O-succinyl-L-homoserine <-> L-cystathionine + succinate  (cytoplasm)
   Genes: YALI1_D00614g [YALI1D00614g] or YALI1_F08705g [YALI1F08705g]

15. L-Cysteine:oxygen oxidoreductase (R2195), EC 1.13.11.20
   oxygen + L-cysteine -> H+_p+1 + 3-Sulfino-L-alanine  (cytoplasm)
   Genes: COBRAProtein1042 [YALI1F15367g]

16. O-acetylhomoserine (thiol)-lyase (R605), EC 2.5.1.49
   O-acetyl-L-homoserine + hydrogen sulfide + H+_p+1 -> L-homocysteine + acetate  (cytoplasm)
   Genes: YALI1_D33380g [YALI1D33380g]

17. homocysteine S-methyltransferase (R397), EC 2.1.1.10, 2.1.1.-
   L-homocysteine + S-adenosyl-L-methionine -> L-methionine + S-adenosyl-L-homocysteine + H+_p+1  (cytoplasm)
   Genes: YALI1_F32969g [YALI1F32969g]

18. adenosylhomocysteinase (R117), EC 3.3.1.1, 3.13.2.1
   H2O + S-adenosyl-L-homocysteine -> L-homocysteine + adenosine  (cytoplasm)
   Genes: YALI1_F15517g [YALI1F15517g]

19. L-Cysteine:2-oxoglutarate aminotransferase (R2199), EC 2.6.1.1
   2-oxoglutarate + L-cysteine <-> L-glutamate + Mercaptopyruvate  (cytoplasm)
   Genes: YALI1_B03198g [YALI1B03198g] or YALI1_F36966g [YALI1F36966g]

20. 3-Mercaptopyruvate:cyanide sulfurtransferase (R2203), EC 2.8.1.2
   sulphite + Mercaptopyruvate -> pyruvate + Thiosulfate  (cytoplasm)
   Genes: YALI1_F30877g [YALI1F30877g]

21. O3-acetyl-L-serine:thiosulfate 2-amino-2-carboxyethyltransferase (reducing, L-cysteine-forming); O3-acetyl-L-serine acetate-lyase (thiosulfate-reducing, L-cysteine-forming) (R2198), EC 2.5.1.47
   O-acetyl-L-serine + Thiosulfate + Thioredoxin -> H+_p+1 + acetate + L-cysteine + sulphite + Thioredoxin disulfide  (cytoplasm)
   Genes: YALI1_D33380g [YALI1D33380g] or COBRAProtein257 [YALI1E10364g] or YALI1_F18920g [YALI1F18920g]

22. 2,3-diketo-5-methylthio-1-phosphopentane degradation reaction (R10), EC 1.13.11.54, 1.13.11.53, 3.1.3.77
   5-(methylsulfanyl)-2,3-dioxopentyl phosphate + 3 H2O -> 3 H+_p+1 + 4-methylthio-2-oxobutanoate + formate + phosphate  (cytoplasm)
   Genes: COBRAProtein11 [YALI1A14287g] and COBRAProtein12 [YALI1D20706g]

23. 5'-methylthioadenosine phosphorylase (R55), EC 2.4.2.28
   phosphate + 5'-S-methyl-5'-thioadenosine -> adenine + S-methyl-5-thio-alpha-D-ribose 1-phosphate + 2 H+_p+1  (cytoplasm)
   Genes: COBRAProtein56 [YALI1B17871g]

24. O-acetylhomoserine (thiol)-lyase (R604), EC 2.5.1.49
   O-acetyl-L-homoserine + methanethiol -> L-methionine + acetate  (cytoplasm)
   Genes: YALI1_D33380g [YALI1D33380g]

25. serine O-acetyltransferase (R721), EC 2.3.1.30
   acetyl-CoA + L-serine -> CoA + O-acetyl-L-serine  (cytoplasm)

26. O-succinylhomoserine lyase (elimination) (R1899), EC 2.5.1.48
   O-succinyl-L-homoserine + H2O -> ammonium + 2-oxobutanoate + succinate  (cytoplasm)
   Genes: YALI1_C30440g [YALI1C30440g] or YALI1_D21408g [YALI1D21408g] Closed in the default model.

27. L-Serine hydro-lyase (R1942), EC 4.3.1.17
   L-serine -> H2O + dehydroalanine  (cytoplasm)
   Genes: COBRAProtein470 [YALI1E12987g] or YALI1_B21155g [YALI1B21155g]

28. L-methionine:oxidized-thioredoxin S-oxidoreductase (R2204), EC 1.8.4.13, 1.8.4.14
   Thioredoxin + L-Methionine S-oxide -> H2O + L-methionine + Thioredoxin disulfide  (cytoplasm)
   Genes: YALI1_F32534g [YALI1F32534g]